GCA_025147325.1 (dienerlab/2026_strain_course): ethanol degradation I
Organism: an organism or community that the file does not name
20 reactions and 2 genes.

reaction | equation | compartment | EC | gene rule | PMID
Ethanol:NAD+ oxidoreductase | NAD + Ethanol <=> H+ + NADH + Acetaldehyde | cytosol | 1.1.1.1 | CP102262_1_1003 | -
acetaldehyde:NAD+ oxidoreductase (CoA-acetylating) | NAD + CoA + Acetaldehyde <=> H+ + NADH + Acetyl-CoA | cytosol | 1.2.1.10 | - | -
Glycerol:NAD+ oxidoreductase | NAD + Glycerol <=> H+ + NADH + D-Glyceraldehyde | cytosol | 1.1.1.21 | CP102262_1_1003 or CP102262_1_1068 | -
butanal:NAD+ oxidoreductase (CoA-acylating) | NAD + CoA + Butanal <=> H+ + NADH + Butyryl-CoA | cytosol | 1.2.1.10 | - | -
Retinol:NAD+ oxidoreductase | NAD + Retinol <=> H+ + NADH + Retinal | cytosol | 1.1.1.1 | CP102262_1_1003 | -
(R)-Mevalonate:NAD+ oxidoreductase | NADH + Mevaldate => NAD + Mevalonic acid | cytosol | 1.1.1.1 | CP102262_1_1003 | -
Propane-1,3-diol:NAD+ 1-oxidoreductase | H+ + NADH + Propanal <=> NAD + Optal | cytosol | 1.1.1.1 | CP102262_1_1003 | -
Phenylethylalcohol:NAD+ oxidoreductase | NAD + 2-phenylethanol <=> H+ + NADH + alpha-Tolualdehyde | cytosol | 1.1.1.1 | CP102262_1_1003 | -
4-Hydroxyphenylethanol:NAD+ oxidoreductase | NAD + Tyrosol <=> H+ + NADH + 4-Hydroxyphenylacetaldehyde | cytosol | 1.1.1.1 | CP102262_1_1003 | -
rxn03282 | NAD + 5beta-Cholestane-3alpha,7alpha,26-triol <=> H+ + NADH + 3alpha,7alpha-Dihydroxy-5beta-cholestan-26-al | cytosol | 1.1.1.1 | CP102262_1_1003 | -
3,4-Dihydroxyphenylethyleneglycol:NAD+ oxidoreductase | NAD + 3,4-Dihydroxyphenylethyleneglycol <=> H+ + NADH + 3,4-Dihydroxymandelaldehyde | cytosol | 1.1.1.1 | CP102262_1_1003 | -
3-Methylbutanol:NAD(P) oxidoreductase | NAD + Isoamyl alcohol <=> H+ + NADH + 3-Methylbutanal | cytosol | 1.1.1.1 | CP102262_1_1003 | -
1-hydroxymethylnaphthalene:NAD+ oxidoreductase | NAD + 1-Naphthalenemethanol <=> H+ + NADH + 1-Naphthaldehyde | cytosol | 1.1.1.1 | CP102262_1_1003 | -
(2-naphthyl)methanol:NAD+ oxidoreductase | NAD + (2-Naphthyl)methanol <=> H+ + NADH + 2-Naphthaldehyde | cytosol | 1.1.1.1 | CP102262_1_1003 | -
Trichloroethanol:NAD+ oxidoreductase | H+ + NADH + Chloral hydrate => H2O + NAD + Trichloroethanol | cytosol | 1.1.1.1 | CP102262_1_1003 | -
alcophosphamide:NAD+ oxidoreductase | H+ + NADH + Aldophosphamide <=> NAD + Alcophosphamide | cytosol | 1.1.1.1 | CP102262_1_1003 | -
2-phenyl-1,3-propanediol monocarbamate:NAD+ oxidoreductase | NAD + 2-Phenyl-1,3-propanediol monocarbamate <=> H+ + NADH + 3-Carbamoyl-2-phenylpropionaldehyde | cytosol | 1.1.1.1 | CP102262_1_1003 | -
4-hydroxy-5-phenyltetrahydro-1,3-oxazin-2-one:NAD+ oxidoreductase | NAD + 4-Hydroxy-5-phenyltetrahydro-1,3-oxazin-2-one <=> H+ + NADH + 5-Phenyl-1,3-oxazinane-2,4-dione | cytosol | 1.1.1.1 | CP102262_1_1003 | -
trans-3-Chloro-2-propene-1-ol:NAD+ oxidoreductase | NAD + trans-3-Chloro-2-propene-1-ol <=> H+ + NADH + 3-Chloroallyl aldehyde | cytosol | 1.1.1.1 | CP102262_1_1003 | -
cis-3-Chloro-2-propene-1-ol:NAD+ oxidoreductase | NAD + cis-3-Chloro-2-propene-1-ol <=> H+ + NADH + cis-3-Chloroallyl aldehyde | cytosol | 1.1.1.1 | CP102262_1_1003 | -